Xenobiotics metabolism in Streptococcus agalactiae GB00986
Subsystem of AGORA2 Streptococcus agalactiae GB00986, a genome-scale metabolic model of Streptococcus agalactiae GB00986, version 2.01. It holds 27 reactions and 22 genes.

1. alcophosphamide:NAD+ oxidoreductase (APOR)
   Aldophosphamide + H+ + NADH <=> Alcophosphamide + NAD+  (cytosol)
   Genes: SAG0376_RS110820 or QOR44_RS07990 [WP_001200719.1] or SAG0376_RS110815

2. 2-carboxybenzaldehyde dehydrogenase (CBZALDDH)
   H2O + NAD+ + o-Formylbenzoic acid <=> 2 H+ + NADH + Phthalate  (cytosol)
   Genes: WP_000542453.1 or SAG0376_RS111390

3. Cyanohydrin benzaldehyde-lyase (CHNZALDL)
   Cyanohydrin <=> hydrogen cyanide + Ketone  (cytosol)
   Genes: WP_000318400.1

4. cis-3-Chloro-2-propene-1-ol:NAD+ oxidoreductase (CLPOR)
   cis-3-Chloro-2-propene-1-ol + NAD+ <=> cis-3-Chloroallyl aldehyde + H+ + NADH  (cytosol)
   Genes: SAG0376_RS110820 or SAG0376_RS110815 or QOR44_RS07990 [WP_001200719.1]

5. Cyromazine hydrolase (CMZNH)
   Cyclopropylmelamine + H2O + H+ <=> N-Cyclopropylammeline + Ammonium  (cytosol)
   Genes: SAG0376_RS112555

6. N-Cyclopropylammeline Hydrolase (CPAMLNH)
   N-Cyclopropylammeline + H2O + H+ <=> N-Cyclopropylammelide + Ammonium  (cytosol)
   Genes: SAG0376_RS112555

7. N-Cyclopropylammelide Hydrolase (CPALDH)
   N-Cyclopropylammelide + H2O + H+ <=> Cyanuric acid + Cyclopropylamine  (cytosol)
   Genes: SAG0376_RS112555

8. Dichloromethane chloride-lyase (chloride-hydrolysing) (DCMTHCL)
   Dichloromethane + H2O <=> 2 Hydrochloric Acid + formaldehyde  (cytosol)
   Genes: SAG0376_RS114475 or WP_000149079.1

9. formaldehyde:NAD+ oxidoreductase (mycothiol-formylating) (FALDOR)
   formaldehyde + Mycothiol + NAD+ <=> H+ + NADH + S-Formylmycothiol  (cytosol)
   Genes: SAG0376_RS111390 or WP_000542453.1

10. 5-deoxy-5-fluorocytidine aminohydrolase (DOFCAH)
   5-Deoxy-5-fluorocytidine + H2O + H+ <=> 5-Deoxy-5-fluorouridine + Ammonium  (cytosol)
   Genes: SAG0376_RS119740

11. N-Formimino-L-aspartate hydroxylase (FASPH)
   N-Formimino-L-aspartate <=> H2O + Imidazolone acetate  (cytosol)
   Genes: SAG0376_RS117425

12. 5-fluorouridine monophosphate:diphosphate phospho-alpha-D-ribosyl-transferase (FUMNPRT)
   5-Fluorouracil + H+ + 5-Phospho-alpha-D-ribose 1-diphosphate <=> 5-Fluorouridine monophosphate + Diphosphate  (cytosol)
   Genes: WP_000220683.1 or SAG0376_RS110675

13. 2-Hydroxy-cyclohexan-1-one amidohydrolase (HCHAH)
   epsilon-Caprolactam + H2O <=> 6-Aminohexanoate  (cytosol)
   Genes: SAG0376_RS117425

14. Trichloroethanol:NAD+ Oxidoreductase (HMR_7038), EC 1.1.1.1
   Chloral Hydrate + H+ + NADH => Trichloroethanol + H2O + NAD+  (cytosol)
   Genes: SAG0376_RS110820 or QOR44_RS07990 [WP_001200719.1] or SAG0376_RS110815
   KEGG R07105

15. 4-Hydroxymethylsalicylaldehyde: NAD+ Oxidoreductase (HMSALDOR)
   2-Hydroxy-4-hydroxymethyl-benzaldehyde + H2O + NAD+ <=> 4-Hydroxymethylsalicylate + 2 H+ + NADH  (cytosol)
   Genes: WP_000542453.1 or SAG0376_RS111390

16. 1-Hydroxy-2-naphthaldehyde: NAD+ Oxidoreductase (HNALDOR)
   1-Hydroxy-2-naphthaldehyde + H2O + NAD+ <=> 1-Hydroxy-2-naphthoate + 2 H+ + NADH  (cytosol)
   Genes: SAG0376_RS111390 or WP_000542453.1

17. 4-hydroxy-5-phenyltetrahydro-1,3-oxazin-2-one:NAD+ oxidoreductase (HPTHOOR)
   4-Hydroxy-5-phenyltetrahydro-1,3-oxazin-2-one + NAD+ <=> 5-Phenyl-1,3-oxazinane-2,4-dione + H+ + NADH  (cytosol)
   Genes: SAG0376_RS110815 or QOR44_RS07990 [WP_001200719.1] or SAG0376_RS110820

18. ATP:5-methyldeoxycytidine-5-phosphate phosphotransferase (MDOCPPT)
   ATP + Deoxy-5-methylcytidylate <=> 5-Methyldeoxycytidine diphosphate + ADP  (cytosol)
   Genes: pyrH [WP_000433491.1]

19. 3-Methylsalicylaldehyde: NAD+ Oxidoreductase (MSALDOR)
   H2O + 2-Hydroxy-3-methylbenzaldehyde + NAD+ <=> 3-Methylsalicylate + 2 H+ + NADH  (cytosol)
   Genes: WP_000542453.1 or SAG0376_RS111390

20. 1-Naphthaldehyde: NAD+ Oxidoreductase (NPTHALDOR)
   1-Naphthaldehyde + H2O + NAD+ <=> alpha-Naphthoic acid + 2 H+ + NADH  (cytosol)
   Genes: SAG0376_RS111390 or WP_000542453.1

21. 2-Naphthaldehyde: NAD+ Oxidoreductase (NPTHLTOR)
   2-Naphthaldehyde + H2O + NAD+ <=> beta-Naphthoic acid + 2 H+ + NADH  (cytosol)
   Genes: SAG0376_RS111390 or WP_000542453.1

22. 2-phenyl-1,3-propanediol monocarbamate:NAD+ oxidoreductase (PPDMCOR)
   2-Phenyl-1,3-propanediol monocarbamate + NAD+ <=> 3-Carbamoyl-2-phenylpropionaldehyde + H+ + NADH  (cytosol)
   Genes: SAG0376_RS110820 or SAG0376_RS110815 or QOR44_RS07990 [WP_001200719.1]

23. ATP:streptomycin 6-phosphotransferase (SMCNPT)
   ATP + Streptomycin <=> ADP + Streptomycin 6-phosphate  (cytosol)
   Genes: WP_000909526.1 or SAG0376_RS116965

24. Triacetolactone lactonohydrolase (TALLH)
   H2O + Triacetate lactone <=> Triacetate  (cytosol)
   Genes: SAG0376_RS110750

25. trans-3-Chloro-2-propene-1-ol:NAD+ oxidoreductase (TCLPOR)
   NAD+ + trans-3-Chloro-2-propene-1-ol <=> H+ + NADH + trans-3-Chloroallyl aldehyde  (cytosol)
   Genes: SAG0376_RS110815 or QOR44_RS07990 [WP_001200719.1] or SAG0376_RS110820

26. 6-thioinosine 5-monophosphate:NAD+ oxidoreductase (TIMNPOR)
   6-Thioinosine 5-monophosphate + H2O + NAD+ <=> 6-Thioxanthine 5-monophosphate + H+ + NADH  (cytosol)
   Genes: guaB [WP_000073440.1]

27. ATP:viomycin O-phosphotransferase (VMCNPT)
   ATP + Viomycin <=> ADP + H+ + O-Phosphoviomycin  (cytosol)
   Genes: SAG0376_RS114885 or WP_000744288.1 or WP_000177410.1 or WP_000833762.1

Genes: SAG0376_RS110820, QOR44_RS07990, SAG0376_RS110815, WP_000542453.1, SAG0376_RS111390, WP_000318400.1, SAG0376_RS112555, SAG0376_RS114475, WP_000149079.1, SAG0376_RS119740, SAG0376_RS117425, WP_000220683.1, SAG0376_RS110675, pyrH, WP_000909526.1, SAG0376_RS116965, SAG0376_RS110750, guaB, SAG0376_RS114885, WP_000744288.1, WP_000177410.1, WP_000833762.1